SRR9221964.asm1 (Gibbons-Lab/2021_microbiome_course_data), a genome-scale metabolic model of an organism or community that the file does not name: subsystems with one or two reactions
The model file names no subsystems; reactions are grouped by the subsystem or pathway that their identifiers have in BiGG, VMH, KEGG or MetaCyc, so a group may be only a fragment of its pathway.

1 2 Propanediol Catabolism
- (R)-Propane-1,2-diol → H2O + Propanal in the cytosol. R Propane 1 2 diol dehydratase, no gene assigned.
- H+ + Nicotinamide adenine dinucleotide - reduced + Propanal ⇌ Nicotinamide adenine dinucleotide + 1-Propanol in the cytosol. Alcohol dehydrogenase Propanal (EC 1.1.1.1, 1.1.1.2, 1.1.1.202, 1.1.1.21, 1.1.1.51), encoded by k141_1326_25 or k141_1680_40 or k141_698_33.

Alternate Carbon
- H+ + L-Lactaldehyde + Nicotinamide adenine dinucleotide phosphate - reduced ⇌ 1,3-Propanediol + Nicotinamide adenine dinucleotide phosphate in the cytosol. 1,3-propanediol dehydrogenase, encoded by k141_1257_79.

Ubiquinone and other terpenoid-quinone biosynthesis
- 2-Oxoglutarate + H+ + Isochorismate ⇌ 2-Succinyl-6-hydroxy-2,4-cyclohexadiene-1-carboxylate + CO2 + Pyruvate in the cytosol. 2 succinyl 6 hydroxy 2 4 cyclohexadiene 1 carboxylate synthase (EC 2.2.1.9, 2.5.1.64, 4.1.1.71, 4.1.3.-, 4.2.99.20), no gene assigned.
- All-trans-Heptaprenyl diphosphate + Isopentenyl diphosphate → All-trans-Octaprenyl diphosphate + Diphosphate in the cytosol. R05611, encoded by k141_1484_36 or k141_24_19.

Alanine, aspartate and glutamate metabolism
- 2-Oxoglutarate + Beta-Alanine ⇌ L-Glutamate + Malonate semialdehyde in the cytosol. 3-Aminopropanoate 2-oxoglutarate aminotransferase, encoded by k141_722_2.
- L-Aspartate + H+ → L-Alanine + CO2 in the cytosol. Aspartate 4-decarboxylase (EC 4.1.1.12), encoded by k141_698_143.

Benzoate degradation
- Coenzyme A + 3-Oxoadipyl-CoA → Acetyl-CoA + Succinyl-CoA in the cytosol. 3-oxoadipyl-CoA thiolase (EC 2.3.1.16, 2.3.1.174), no gene assigned.
- 4-Carboxymuconolactone + H+ → 5-Oxo-4,5-dihydrofuran-2-acetate + CO2 in the cytosol. 4 carboxymuconolactone decarboxylase (EC 4.1.1.44), encoded by k141_1727_5.

Aromatic Acid Breakdown
- 4-Hydroxyphenylacetaldehyde + H2O + Nicotinamide adenine dinucleotide ⇌ 4-Hydroxyphenylacetate + 2 H+ + Nicotinamide adenine dinucleotide - reduced in the cytosol. Aldehyde dehydrogenase  4 hydroxyphenylacetaldehyde  NAD (EC 1.2.1.53), encoded by k141_1148_47.

PHB byosynthesis
- Acetoacetyl-CoA + H+ + Nicotinamide adenine dinucleotide phosphate - reduced ⇌ (R)-3-Hydroxybutyryl-CoA + Nicotinamide adenine dinucleotide phosphate in the cytosol. Acetoacetyl CoA reductase (EC 1.1.1.36), no gene assigned.

Aminosugars metabolism
- N-Acetyl-D-glucosamine 6-phosphate ⇌ N-Acetyl-D-glucosamine 1-phosphate in the cytosol. Phosphoacetylglucosamine mutase (EC 5.4.2.3), encoded by k141_1803_106.

Vitamins & Cofactor Biosynthesis
- Adenosyl cobinamide + H2O ⇌ Adenosyl-cobyric acid + 1-Aminopropan-2-ol in the cytosol. MNXR85327 (EC 3.5.1.90), encoded by k141_230_1.

aminophosphonate metabolism
- 2-Aminoethylphosphonate + Pyruvate → Phosphonoacetaldehyde + L-Alanine + H+ in the cytosol. 2 aminoethylphosphonate pyruvate transaminase (EC 2.6.1.37), no gene assigned.

Coenzymes and prosthetic groups
- 5-amino-1-(5-phospho-D-ribosyl)imidazole + H2O → 4-Amino-5-hydroxymethyl-2-methylpyrimidine + Glycolaldehyde + 0.5 O2 + Phosphate in the cytosol. 4 amino 5 hydroxymethyl 2 methylpyrimidine synthetase, encoded by k141_24_16.

IMP Biosynthesis
- 5-amino-1-(5-phospho-D-ribosyl)imidazole + CO2 ⇌ 5-amino-1-(5-phospho-D-ribosyl)imidazole-4-carboxylate + H+ in the cytosol. Phosphoribosylaminoimidazole carboxylase (EC 4.1.1.21), encoded by k141_1484_10 or k141_1484_11 or (k141_1484_10 and k141_1484_11).

Glycerolipid metabolism
- D-Glyceraldehyde + H+ + Nicotinamide adenine dinucleotide phosphate - reduced ⇌ Glycerol + Nicotinamide adenine dinucleotide phosphate in the cytosol. Alcohol dehydrogenase  glycerol  NADP (EC 1.1.1.2, 1.1.1.21, 1.1.1.372, 1.1.1.72), encoded by k141_129_100 or k141_129_97 or k141_1680_40 or k141_1694_21 or k141_698_33.
- D-Glyceraldehyde + H2O + Nicotinamide adenine dinucleotide → (R)-Glycerate + 2 H+ + Nicotinamide adenine dinucleotide - reduced in the cytosol. D-Glyceraldehyde dehydrogenase (EC 1.2.1.3), encoded by k141_1148_47.

Ubiquinone Biosynthesis
- 2-Demethylmenaquinone 8 + S-Adenosyl-L-methionine + H+ → S-Adenosyl-L-homocysteine + Menaquinol 8 in the cytosol. S-adenosylmethione:2-demthylmenaquinone methyltransferase (menaquinone 8), encoded by k141_1582_3.

Cofactor and Prosthetic Group Biosynthesis, Pantothenate and CoA Biosynthesis
- ATP + H+ + Pantetheine 4'-phosphate → Dephospho-CoA + Diphosphate in the cytosol. ATP:pantetheine-4'-phosphate adenylyltransferase (EC 2.7.7.3), encoded by k141_411_3.

Pentose and glucuronate interconversions
- L-Arabinose + H+ + Nicotinamide adenine dinucleotide phosphate - reduced → L Arabinitol + Nicotinamide adenine dinucleotide phosphate in the cytosol. Arabinose reductase (EC 1.1.1.2, 1.1.1.21), encoded by k141_129_100 or k141_1694_21.
- ATP + D-Ribulose → ADP + H+ + D-Ribulose 5-phosphate in the cytosol. D-ribulokinase (D-ribulose) (EC 2.7.1.16, 2.7.1.47), no gene assigned.

Urea cycle/amino group metabolism
- L-Arginine + H2O → Ornithine + Urea in the cytosol. Arginase (EC 3.5.3.1), encoded by k141_129_43.

ROS Detoxification
- 2 Hydrogen peroxide → 2 H2O + O2 in the cytosol. Catalase (EC 1.11.1.21, 1.11.1.6), encoded by k141_129_124.
- 2 H+ + 2 Superoxide anion → Hydrogen peroxide + O2 in the cytosol. Superoxide dismutase (EC 1.15.1.1), encoded by k141_1110_45.

Cell Envelope Biosynthesis, Cellulose Metabolism
- H2O [cytosol] + 4 UDPglucose [cytosol] → Cellulose (n=4 repeating units) [periplasm] + 4 H+ [cytosol] + 4 UDP [cytosol]. Cellulose synthase  UDP forming, encoded by k141_584_1 and k141_756_1.
- Cellulose (n=4 repeating units) + H2O → 2 Cellobiose in the periplasm. Endo 1 4 D glucanase cellolose, encoded by k141_407_2.

Other function
- Choline + Flavin adenine dinucleotide oxidized → Betaine aldehyde + Flavin adenine dinucleotide reduced in the cytosol. Choline dehydrogenase  FAD dependent (EC 1.1.99.1), encoded by k141_1680_40.

Alternate Carbon and Nitrogen source, D Amino acids Metabolism
- Flavin adenine dinucleotide oxidized + H2O + D-Methionine → 2-keto-4-methylthiobutyrate + Flavin adenine dinucleotide reduced + Ammonium in the cytosol. D Amino acid dehydrogenase  D met, no gene assigned.

Alternate Carbon and Nitrogen source, Ectoine Metabolism
- L-2,4-Diaminobutanoate + 2-Oxoglutarate + H+ ⇌ L-Aspartate 4-semialdehyde + L-Glutamate in the cytosol. DABA aminotransferase, encoded by k141_678_2.

One carbon pool by folate
- 7,8-Dihydrofolate + H+ + Nicotinamide adenine dinucleotide - reduced → Nicotinamide adenine dinucleotide + 5,6,7,8-Tetrahydrofolate in the cytosol. Dihydrofolate reductase (NAD+) (EC 1.5.1.3), encoded by k141_1148_168 or k141_1148_169 or k141_1469_2.
- N1-(5-Phospho-D-ribosyl)glycinamide + H2O + 5,10-Methenyltetrahydrofolate → N2-Formyl-N1-(5-phospho-D-ribosyl)glycinamide + 2 H+ + 5,6,7,8-Tetrahydrofolate in the cytosol. FGFT_1, encoded by k141_1873_2.

UTP/CTP de novo Synthesis
- (S)-Dihydroorotate + Menaquinone 6 → Menaquinol 6 + Orotate in the cytosol. DHORD3 (EC 1.3.3.1), encoded by k141_1819_1.

Pyrimidine Biosynthesis
- Nicotinamide adenine dinucleotide - reduced + Orotate + H+ → (S)-Dihydroorotate + Nicotinamide adenine dinucleotide in the cytosol. Dihydoorotic acid dehydrogenase (EC 1.3.1.14), encoded by k141_1326_41.

Alternate Carbon, Ascorbate and Aldarate Metabolism
- 2,5-diketo-D-gluconate + H+ + Nicotinamide adenine dinucleotide phosphate - reduced → 2-Dehydro-D-gluconate + Nicotinamide adenine dinucleotide phosphate in the cytosol. 2 5 diketo D gluconate reductase, encoded by k141_1803_220.
- 2 5 Dioxopentanoate + H2O + Nicotinamide adenine dinucleotide phosphate ⇌ 2-Oxoglutarate + 2 H+ + Nicotinamide adenine dinucleotide phosphate - reduced in the cytosol. Ketoglutarate semialdehyde dehydrogenase, no gene assigned.

Methionine Salvage
- 2,3-diketo-5-methylthio-1-phosphopentane + H2O → 1,2-Dihydroxy-5-(methylthio)pent-1-en-3-one + Phosphate in the cytosol. Enolase-phosphatase E1 (EC 3.1.3.77), no gene assigned.

Methane metabolism
- Formate + Nicotinamide adenine dinucleotide → CO2 + Nicotinamide adenine dinucleotide - reduced in the cytosol. Formate dehydrogenase (EC 1.2.1.2), encoded by k141_1148_122 or k141_1257_84 or k141_129_90 or k141_1316_1 or k141_1918_1 or k141_78_1 or (k141_1022_2 and k141_568_1) or (k141_1316_1 and k141_698_106).

Phosphate and sulfur
- Flavin mononucleotide reduced C17H21N4O9P + Hexanesulfonate + O2 → FMN C17H19N4O9P + H2O + H+ + Hexanal + Sulfite in the cytosol. FMN dependent monooxygenase  hexanesulfonate, no gene assigned.
- Flavin mononucleotide reduced C17H21N4O9P + O2 + Taurine → Aminoacetaldehyde C2H5NO + FMN C17H19N4O9P + H2O + H+ + Sulfite in the cytosol. FMN dependent monooxygenase  taurine, no gene assigned.

Cholesterol metabolism
- Farnesyl diphosphate + Isopentenyl diphosphate → Geranylgeranyl diphosphate + Diphosphate in the cytosol. Farnesyltranstransferase (EC 2.5.1.29), encoded by k141_1484_36 or k141_1623_5 or k141_1844_110 or k141_24_19 or k141_706_1.
- Acetoacetyl-CoA + Acetyl-CoA + H2O → Coenzyme A + H+ + Hydroxymethylglutaryl CoA in the cytosol. Hydroxymethylglutaryl CoA synthase (EC 2.3.3.10), no gene assigned.

Membrane Metabolism
- 5 L Glutamyl L alanine → 5-Oxoproline + L-Alanine in the cytosol. GGLUCT2, no gene assigned.

Glucan Metabolism
- Beta-1,3/1,4-glucan (Barley, n=4, Glc beta1->3,4 Glc) + 3 H2O → 4 D-Glucose in the cytosol. Glucan hydrolysis by beta-1,4- and beta-1,3 glucosidase, encoded by k141_1803_188.
- Beta-1,3/1,4-glucan (Barley, n=6, Glc beta1->3,4 Glc) + 5 H2O → 6 D-Glucose in the cytosol. Glucan hydrolysis by beta-1,4- and beta-1,3 glucosidase, encoded by k141_1803_188.

Hydrogen production
- H+ + Nicotinamide adenine dinucleotide phosphate - reduced ⇌ Hydrogen + Nicotinamide adenine dinucleotide phosphate in the cytosol. Bidirectional [NiFe] Hydrogenase (EC 1.12.1.3, 1.12.1.5), encoded by k141_698_105 and k141_698_106 and k141_698_114 and k141_844_1.

Teichoic acid biosynthesis
- All trans Hexaprenyl diphosphate + Isopentenyl diphosphate → All-trans-Heptaprenyl diphosphate + Diphosphate in the cytosol. Trans-hexaprenyltranstransferase (EC 2.5.1.-), encoded by k141_1484_36 or k141_24_19.

Sulfite metabolism
- Mercaptopyruvate + Sulfite → Pyruvate + Thiosulfate in the cytosol. 3-Mercaptopyruvate:Cyanide Sulfurtransferase, no gene assigned.

Citrate cycle (TCA cycle)
- Isocitrate + Nicotinamide adenine dinucleotide ⇌ 2-Oxoglutarate + CO2 + Nicotinamide adenine dinucleotide - reduced in the cytosol. Isocitrate dehydrogenase (NAD) (EC 1.1.1.286, 1.1.1.41), encoded by k141_1844_12.

Fatty acid elongation
- Acetyl-CoA + 20 H+ + 7 Malonyl CoA + 14 Nicotinamide adenine dinucleotide phosphate - reduced → 7 CO2 + 8 Coenzyme A + 6 H2O + Hexadecanoate (n-C16:0) + 14 Nicotinamide adenine dinucleotide phosphate in the cytosol. B-ketoacyl synthetase (palmitate, n-C16:0) (EC 2.3.1.41, 2.3.1.85), encoded by (k141_1803_268 and k141_1803_272) or (k141_1787_2 and k141_1803_270 and k141_1803_271 and k141_1803_272) or (k141_1803_268 and k141_1803_270 and k141_1803_271 and k141_1803_272 and k141_1803_273).

L-alpha-aminoadipic acid (L-AAA) biosynthesis
- 2-Oxoglutarate + L-Lysine ⇌ L 2 Aminoadipate 6 semialdehyde + L-Glutamate in the cytosol. R00457, no gene assigned.

Laminarine Metabolism
- H2O + Laminaribiose → 2 D-Glucose in the cytosol. Laminaribiase, encoded by k141_1803_188.

Photosynthesis
- H+ + Nicotinamide adenine dinucleotide phosphate - reduced + 0.5 O2 → H2O + Nicotinamide adenine dinucleotide phosphate in the cytosol. Mehler reaction (EC 1.6.3.2), encoded by k141_1148_120.

Propanoate metabolism
- Coenzyme A + (S)-Methylmalonate semialdehyde + Nicotinamide adenine dinucleotide → CO2 + Nicotinamide adenine dinucleotide - reduced + Propanoyl-CoA in the cytosol. (S)-Methylmalonate semialdehyde:NAD+ oxidoreductase (CoA-propanoylating) (EC 1.2.1.27), no gene assigned.

Channel-type facilitator
- Nitrite [cytosol] ⇌ Nitrite [extracellular space]. Nitrite transport, extracellular, encoded by k141_1148_218 or k141_1326_29 or k141_441_1.
- Zinc [extracellular space] → Zinc [cytosol]. Cation Diffusion Facilitator (Cdf) Tcdb:2.A.4.2.3, encoded by k141_1105_5 or k141_1148_48 or k141_1257_78 or k141_1411_3 or k141_1803_191.

beta-Alanine metabolism
- L-Carnosine + H2O → Beta-Alanine + L-Histidine in the cytosol. Nalpha-(beta-alanyl)-L-histidine hydrolase IR, encoded by k141_1307_65.

Other
- H+ + Ammonia ⇌ Ammonium in the cytosol. Ammomnium proton dissociation, spontaneous (no gene).

Biomass and maintenance functions
- ATP + H2O → ADP + H+ + Phosphate in the cytosol. Nucleoside-triphosphatase (ATP) (EC 3.6.1.15, 3.6.1.3, 3.6.1.5, 3.6.1.8, 3.6.3.1, 3.6.3.10, 3.6.3.11, 3.6.3.12, 3.6.3.14, 3.6.3.15, 3.6.3.16, 3.6.3.17, 3.6.3.18, 3.6.3.19, 3.6.3.2, 3.6.3.20, 3.6.3.21, 3.6.3.22, 3.6.3.23, 3.6.3.24, 3.6.3.25, 3.6.3.26, 3.6.3.27, 3.6.3.28, 3.6.3.29, 3.6.3.3, 3.6.3.30, 3.6.3.31, 3.6.3.32, 3.6.3.33, 3.6.3.34, 3.6.3.35, 3.6.3.36, 3.6.3.37, 3.6.3.38, 3.6.3.39, 3.6.3.4, 3.6.3.40, 3.6.3.41, 3.6.3.42, 3.6.3.43, 3.6.3.44, 3.6.3.46, 3.6.3.47, 3.6.3.48, 3.6.3.49, 3.6.3.5, 3.6.3.50, 3.6.3.51, 3.6.3.52, 3.6.3.53, 3.6.3.54, 3.6.3.6, 3.6.3.7, 3.6.3.8, 3.6.3.9, 3.6.4.1, 3.6.4.10, 3.6.4.11, 3.6.4.12, 3.6.4.13, 3.6.4.2, 3.6.4.3, 3.6.4.4, 3.6.4.5, 3.6.4.6, 3.6.4.7, 3.6.4.8, 3.6.4.9), encoded by k141_1148_110 or k141_198_6.
- ATP + H2O → ADP + H+ + Phosphate in the cytosol. ATP maintenance requirement (EC 3.6.1.15, 3.6.1.3, 3.6.1.5), no gene assigned.

ORN transport
- ATP [cytosol] + H2O [cytosol] + Ornithine [extracellular space] → ADP [cytosol] + H+ [cytosol] + Ornithine [cytosol] + Phosphate [cytosol]. Ornithine transport via ABC system (EC 3.6.3.21), encoded by k141_1545_20.

Vitamin B6 metabolism
- 2-Oxoglutarate + Pyridoxamine 5'-phosphate → D-Glutamate + Pyridoxal 5'-phosphate in the cytosol. P52O, no gene assigned.
- H+ + Nicotinamide adenine dinucleotide phosphate - reduced + Pyridoxal → Nicotinamide adenine dinucleotide phosphate + Pyridoxine in the cytosol. Pyridoxine:NADP+ 4-oxidoreductase (EC 1.1.1.65), encoded by k141_129_97.

Porphyrin and chlorophyll metabolism
- Dihydrosirohydrochlorin + Nicotinamide adenine dinucleotide phosphate → H+ + Nicotinamide adenine dinucleotide phosphate - reduced + Sirohydrochlorin in the cytosol. PC2DHG, encoded by k141_722_5.

Phenylalanine metabolism
- H+ + L-Phenylalanine → CO2 + Phenethylamine in the cytosol. L-Phenylalanine carboxy-lyase (EC 4.1.1.28, 4.1.1.53), encoded by k141_129_40.
- H2O + O2 + Phenethylamine → Hydrogen peroxide + Ammonium + Phenylacetaldehyde in the cytosol. Phenethylamine oxidase (EC 1.4.3.21, 1.4.3.22, 1.4.3.4, 1.4.3.6), encoded by k141_1039_1.

Aromatic Compounds Degradation, Phenylacetyl CoA Catabolom
- Phenylethyl alcohol + Pyrroloquinoline-quinone + H+ → Phenylacetaldehyde + Reduced pyrroloquinoline-quinone in the periplasm. PhenylethylalcoholPQQ oxidoreductase, no gene assigned.

Aromatic Compounds Degradation, Homogentisate pathway
- O2 + L-Phenylalanine + Tetrahydromonapterin → Dihydromonapterin + H2O + L-Tyrosine in the cytosol. L Phenylalanine tetrahydrobiopterinoxygen oxidoreductase  Tetrahydromonapterin, no gene assigned.

Phosphonate and phosphate metabolism
- Phosphonoacetaldehyde + H2O + H+ + Nicotinamide adenine dinucleotide → Nicotinamide adenine dinucleotide - reduced + Phosphonoacetate in the cytosol. PHHL2, encoded by k141_1148_47.
- H2O + Phosphonoacetate ⇌ Acetate + 3 H+ + Phosphate in the cytosol. PHHL, encoded by k141_1990_59.

Inorganic polyphosphates metabolism
- 47 GDP + Polyphosphate 50 → 47 GTP + Inorganic triphosphate in the cytosol. Polyphosphate utilization  GDP dependent, encoded by k141_1963_34.
- 47 ATP + Inorganic triphosphate ⇌ 47 ADP + Polyphosphate 50 in the cytosol. Polyphosphate kinase  PolyP synthesis, encoded by k141_1963_34.

CoA Biosynthesis
- D-4'-Phosphopantothenate + ATP + L-Cysteine → N-((R)-4-Phosphopantothenoyl)-L-cysteine + AMP + H+ + Diphosphate in the cytosol. 4'-Phosphopantothenate:L-cysteine ligase (EC 6.3.2.5), encoded by k141_575_25.

Translation
- Alpha-D-Ribose 5-phosphate + Uracil → H2O + Pseudouridine 5 phosphate in the cytosol. Pseudouridylate synthase, encoded by k141_1098_12 or k141_1112_17.

Raffinose Metabolism
- H2O + Raffinose → D-Fructose + Melibiose in the cytosol. Raffinose hydrolyzing enzyme (EC 3.2.1.26), encoded by k141_1572_81 or k141_698_129.

Alternate Carbon source
- H2O + Raffinose → D-Fructose + Melibiose in the periplasm. Raffinose hydrolase (EC 3.2.1.26), encoded by k141_1572_81.

Glycogen and sucrose metabolism
- H2O + Sucrose 6-phosphate → Phosphate + Sucrose in the cytosol. Sucrose-phosphate phosphatase (EC 3.1.3.24), encoded by k141_1484_37.

FUM transport
- Fumarate [extracellular space] + Succinate [cytosol] ⇌ Fumarate [cytosol] + Succinate [extracellular space]. Succinate:fumarate antiporter, encoded by k141_116_1.

Thiamin Biosynthesis
- L-Cysteine + 1-deoxy-D-xylulose + L-Tyrosine → 4-Hydroxy-benzyl alcohol + 4-Methyl-5-(2-hydroxyethyl)-thiazole + CO2 + H2O + 2 H+ + Ammonium + Pyruvate in the cytosol. THZSN, encoded by k141_1148_181.

Thiamine metabolism
- ATP + Thiamin → AMP + H+ + Thiamine diphosphate in the cytosol. Thiamine diphosphokinase (EC 2.7.6.2), encoded by k141_1148_108.

Aminosugar metabolism
- H2O + UDP-N-acetyl-D-glucosamine ⇌ N-Acetyl-D-mannosamine + H+ + UDP in the cytosol. UDP-N-acetyl-D-glucosamine 2-epimerase (Hydrolysis) (EC 3.2.1.183, 5.1.3.14, 5.1.3.7), encoded by k141_23_2 or k141_98_24.
- UDP-N-acetyl-D-glucosamine ⇌ UDP-N-acetyl-D-galactosamine in the cytosol. UDP-N-acetylglucosamine 4-epimerase (EC 5.1.3.2, 5.1.3.7), encoded by k141_1572_46 or k141_23_2.

Amino sugar and nucleotide sugar metabolism
- H+ + Nicotinamide adenine dinucleotide - reduced + UDP-N-acetyl-3-O-(1-carboxyvinyl)-D-glucosamine → Nicotinamide adenine dinucleotide + UDP-N-acetylmuramate in the cytosol. UAGHD, encoded by k141_555_4.

Peptidoglycan Metabolism
- Undecaprenyl-diphospho-N-acetylmuramoyl-L-alanyl-gamma-D-glutamyl-L-lysyl-D-alanyl-D-alanine + UDP-N-acetyl-D-glucosamine → H+ + Undecaprenyl-diphospho-N-acetylmuramoyl-(N-acetylglucosamine)-L-alanyl-gamma-D-glutamyl-L-lysyl-D-alanyl-D-alanine + UDP in the cytosol. UDP-N-acetylglucosamine-N-acetylmuramyl-(pentapeptide)pyrophosphoryl-undecaprenol N-acetylglucosamine transferase (EC 2.4.1.227), encoded by k141_555_5.

UREA CYCLE
- H2O + 2 H+ + Urea → CO2 + 2 Ammonium in the cytosol. Urease (EC 3.5.1.5), encoded by k141_1355_1.